The Consensus Genome-Scale Metabolic Model of Yeast (hongzhonglu/digital_cell_course): genome-scale metabolic model of Saccharomyces cerevisiae S288C
File BY4741_Unstressed_1784042189_BY89.xml in the GitHub repository hongzhonglu/digital_cell_course.

The model has 2551 reactions, 2215 metabolites and 743 genes. Metabolites by compartment: cytoplasm 728, extracellular 277, endoplasmic reticulum membrane 229, mitochondrion 218, lipid particle 120, mitochondrial membrane 109, cell envelope 104, endoplasmic reticulum 99, nucleus 70, vacuolar membrane 61, Golgi 59, Golgi membrane 54, peroxisome 51, vacuole 36.

Subsystems (reactions, genes):
- Exchange reaction: 273, 0
- Transport [c, e]: 204, 84
- SLIME reaction: 188, 0
- Glycerolipid metabolism: 181, 16
- Glycerophospholipid metabolism: 126, 18
- Transport [c, m]: 111, 28
- Sphingoglycolipid metabolism: 80, 2
- Transport [erm, lp]: 78, 0
- Transport [c, erm]: 72, 3
- Purine metabolism: 63, 41
- Transport [ce, erm]: 52, 1
- Transport [c, n]: 49, 0
- Pyrimidine metabolism: 40, 30
- Transport [er, g]: 40, 0
- Transport [erm, vm]: 40, 0
- Transport [c, lp]: 34, 0
- Transport [c, v]: 33, 9
- Transport [erm, gm]: 32, 1
- Steroid biosynthesis: 31, 18
- Transport [c, ce]: 30, 6
- Transport [erm, mm]: 30, 0
- Fatty acid biosynthesis: 27, 9
- tRNA metabolism: 27, 28
- Glycine, serine and threonine metabolism: 27, 22
- Transport [c, er]: 27, 3
- Inositol phosphate metabolism: 26, 5
- Transport [c, p]: 26, 0
- Glycolysis / gluconeogenesis: 25, 42
- Arginine and proline metabolism: 24, 14
- Cysteine and methionine metabolism: 23, 25
- Valine, leucine and isoleucine metabolism: 23, 12
- Biosynthesis of unsaturated fatty acids: 19, 6
- Phenylalanine, tyrosine and tryptophan biosynthesis: 17, 13
- Citrate cycle (TCA cycle): 17, 22
- Pentose phosphate pathway: 16, 21
- Tryptophan metabolism: 15, 11
- Transport [c, g]: 15, 3
- Transport [c, mm]: 15, 1
- Fatty acid ester pathway: 15, 19
- Porphyrin and chlorophyll metabolism: 14, 22
- Sulfur metabolism: 13, 12
- Terpenoid backbone biosynthesis: 13, 10
- Transport [c, vm]: 13, 0
- Oxidative phosphorylation: 12, 55
- Thiamine metabolism: 12, 6
- Histidine metabolism: 11, 8
- Complex alcohol metabolism: 11, 12
- Folate biosynthesis: 11, 9
- Alanine, aspartate and glutamate metabolism: 11, 12
- Alternate carbon metabolism: 11, 4
- Nicotinate and nicotinamide metabolism: 11, 14
- Riboflavin metabolism: 10, 12
- Pyruvate metabolism: 10, 15
- Tyrosine metabolism: 10, 7
- Dipeptidases: 10, 2
- Pantothenate and coa biosynthesis: 9, 10
- Sphingolipid metabolism: 9, 4
- Glutathione metabolism: 9, 16
- Growth: 9, 0
- Lysine metabolism: 8, 10
- One carbon pool by folate: 8, 5
- Arginine biosynthesis: 8, 7
- N-glycan biosynthesis: 8, 19
- Transport [erm, n]: 8, 0
- Transport [vm, gm]: 8, 0
- Transport [vm, ce]: 8, 0
- Starch and sucrose metabolism: 7, 19
- Glyoxylate and dicarboxylate metabolism: 7, 3
- Ubiquinone and other terpenoid-quinone biosynthesis: 6, 4
- Vitamin b6 metabolism: 6, 2
- Fructose and mannose metabolism: 6, 7
- Transport [c, gm]: 6, 0
- Transport [m, mm]: 6, 3
- Amino sugar and nucleotide sugar metabolism: 5, 7
- Galactose metabolism: 5, 2
- Nitrogen metabolism: 5, 1
- Transport [p, m]: 5, 0
- Phenylalanine metabolism: 4, 7
- Beta-alanine metabolism: 4, 3
- Transport [erm, er]: 4, 0
- Glycosylphosphatidylinositol (gpi)-anchor biosynthesis: 3, 4
- C5-branched dibasic acid metabolism: 3, 1
- Pentose and glucuronate interconversions: 3, 0
- Propanoate metabolism: 2, 1
- Biotin metabolism: 2, 1
- Butanoate metabolism: 2, 3
- Fatty acid degradation: 2, 1
- Cellular response to anaerobic conditions: 2, 1
- Superoxide metabolism: 2, 2
- Ascorbate and aldarate metabolism: 2, 1
- Lipoic acid metabolism: 2, 1
- Taurine and hypotaurine metabolism: 2, 0
- Peptidyl-diphthamide biosynthetic process: 1, 1
- Insect hormone biosynthesis: 1, 1

Biomass reaction biomass pseudoreaction: 55.3 ATP + 55.3 H2O + lipid + protein + carbohydrate + RNA + DNA + cofactor + ion => 55.3 ADP + biomass + 55.3 H+ + 55.3 phosphate